kluy (LikeScience/finding-community-objective-functions): genome-scale metabolic model of an organism or community that the file does not name
File kluy.xml in the GitHub repository LikeScience/finding-community-objective-functions.

The model has 993 reactions, 804 metabolites and 708 genes. Metabolites by compartment: cytosol 671, extracellular 133.
The model file names no subsystems; reactions are grouped by the subsystem or pathway that their identifiers have in BiGG, VMH, KEGG or MetaCyc, so a group may be only a fragment of its pathway.

Subsystems (reactions, genes):
- Reactions with no subsystem: 745, 591
- Transport: 129, 122
- Exchange and demand reactions: 119, 0